model_Lplantarum_sampler (BioSystemsUM/merlinv4_paper): Fructose and mannose metabolism
Organism: Lactiplantibacillus plantarum WCFS1
12 reactions and 16 genes.

1. ATP + D-Fructose <=> ADP + beta-D-Fructose 6-phosphate, EC 2.7.1.1, 2.7.1.4
   ATP + D-Fructose ⇌ ADP + beta-D-Fructose 6-phosphate  (inside)
   Genes: lp_3637 or lp_0184

2. ATP + beta-D-Fructose 6-phosphate <=> ADP + beta-D-Fructose 1,6-bisphosphate, EC 2.7.1.11
   ATP + beta-D-Fructose 6-phosphate ⇌ beta-D-Fructose 1,6-bisphosphate + ADP  (inside)
   Genes: lp_1898

3. beta-D-Fructose 1,6-bisphosphate <=> Glycerone phosphate + D-Glyceraldehyde 3-phosphate, EC 4.1.2.13
   beta-D-Fructose 1,6-bisphosphate ⇌ Glycerone phosphate + D-Glyceraldehyde 3-phosphate  (inside)
   Genes: lp_0330

4. D-Fructose 1-phosphate <=> Glycerone phosphate + D-Glyceraldehyde, EC 4.1.2.13
   D-Fructose 1-phosphate ⇌ D-Glyceraldehyde + Glycerone phosphate  (inside)
   Genes: lp_0330

5. D-Glyceraldehyde 3-phosphate <=> Glycerone phosphate, EC 5.3.1.1
   D-Glyceraldehyde 3-phosphate ⇌ Glycerone phosphate  (inside)
   Genes: lp_0791

6. L-Rhamnulose 1-phosphate <=> Glycerone phosphate + (S)-Lactaldehyde, EC 4.1.2.19
   L-Rhamnulose 1-phosphate ⇌ Glycerone phosphate + (S)-Lactaldehyde  (inside)
   Genes: lp_3592

7. ATP + D-Fructose 1-phosphate <=> ADP + beta-D-Fructose 1,6-bisphosphate, EC 2.7.1.56
   D-Fructose 1-phosphate + ATP ⇌ beta-D-Fructose 1,6-bisphosphate + ADP  (inside)
   Genes: lp_2096

8. D-Mannose 6-phosphate <=> beta-D-Fructose 6-phosphate, EC 5.3.1.8
   D-Mannose 6-phosphate ⇌ beta-D-Fructose 6-phosphate  (inside)
   Genes: lp_2384

9. D-Mannitol 1-phosphate + NAD+ <=> beta-D-Fructose 6-phosphate + NADH + H+, EC 1.1.1.17
   D-Mannitol 1-phosphate + NAD+ ⇌ H+ + NADH + beta-D-Fructose 6-phosphate  (inside)
   Genes: lp_0233

10. L-Rhamnose <=> L-Rhamnulose, EC 5.3.1.14
   L-Rhamnose ⇌ L-Rhamnulose  (inside)
   Genes: lp_3593

11. ATP + L-Rhamnulose <=> ADP + L-Rhamnulose 1-phosphate, EC 2.7.1.5
   L-Rhamnulose + ATP ⇌ ADP + L-Rhamnulose 1-phosphate  (inside)
   Genes: lp_3595

12. D-Allose 6-phosphate <=> D-Allulose 6-phosphate, EC 5.3.1.6
   D-Allose 6-phosphate ⇌ D-Allulose 6-phosphate  (inside)
   Genes: lp_0354 or lp_0500 or lp_2251 or lp_3660 or lp_0602

Genes: lp_3637, lp_0184, lp_0330, lp_0791, lp_3593, lp_3592, lp_3595, lp_1898, lp_2096, lp_2384, lp_0233, lp_0354, lp_0500, lp_2251, lp_3660, lp_0602